One subsystem of AGORA2 Streptococcus pneumoniae SP9 BS68, a genome-scale metabolic model of Streptococcus pneumoniae SP9 BS68, version 2.01: 6 reactions and 5 genes.

- D-Glutamate <-> L-glutamate in the cytosol. glutamate racemase (EC 5.1.1.3), encoded by 406558.6.1141.peg.
- 2-Oxoglutarate + L-alanine <-> L-glutamate + Pyruvate in the cytosol. L-Alanine Transaminase (EC 2.6.1.2), encoded by 406558.6.976.peg.
- ATP + L-glutamate + Ammonium -> ADP + L-glutamine + H+ + phosphate in the cytosol. Glutamine Synthetase (EC 6.3.1.2), encoded by 406558.6.1246_18.peg.
- 2 L-glutamate + NADP+ <-> 2-Oxoglutarate + L-glutamine + H+ + NADPH in the cytosol. L-Glutamate:NADP+ oxidoreductase (transaminating) (EC 1.4.1.13), encoded by unknown gene and CGSSP9BS68_RS15390.
- L-glutamate + H2O + NADP+ <-> 2-Oxoglutarate + H+ + NADPH + Ammonium in the cytosol. glutamate dehydrogenase (NADP) (EC 1.4.1.4), encoded by 406558.6.1700_8.peg.
- 1-Pyrroline-5-carboxylate + 2 H2O + NAD+ -> L-glutamate + H+ + NADH in the cytosol. 1-pyrroline-5-carboxylate dehydrogenase (EC 1.5.1.12), no gene assigned.

Genes: 406558.6.976.peg, 406558.6.1246_18.peg, 406558.6.1700_8.peg, CGSSP9BS68_RS15390, 406558.6.1141.peg

Subsystem: Glutamate metabolism